Cyanoamino acid metabolism in Shewanella sp. (strain W3-18-1)
Subsystem of Path2Models BMID000000140728, a genome-scale metabolic model of Shewanella sp. (strain W3-18-1). It holds 5 reactions and 9 genes.
The model assigns no subsystems; reactions are grouped by the KEGG pathway of their KEGG reaction, so a group may be only a fragment of its pathway. Arrows are two-way because the pipeline did not curate directions.

- (6R)-5,10-methylenetetrahydrofolate + H2O + glycine <-> L-serine + (6S)-5,6,7,8-tetrahydrofolate in the intracellular. 5,10-Methylenetetrahydrofolate:glycine hydroxymethyltransferase (EC 2.1.2.1), encoded by Sputw3181_1232 or Sputw3181_0730 or MetaCyc_GCOY_1263_MONOMER. KEGG R00945.
- H2O + gamma-Glutamyl-beta-cyanoalanine <-> H(+) + 3-cyano-L-alaninate + L-glutamate in the intracellular. (5-Glutamyl)-peptide:amino-acid 5-glutamyltransferase (EC 2.3.2.2), encoded by Sputw3181_0717 or Sputw3181_2358. KEGG R03970.
- H2O + gamma-glutamyl-beta-aminopropiononitrile <-> β-aminopropionitrile + L-glutamate in the intracellular. gamma-Glutamyl-beta-aminopropiononitrile amidohydrolase (EC 2.3.2.2), encoded by Sputw3181_0717 or Sputw3181_2358. KEGG R03971.
- NH4(+) + L-aspartate(1-) <-> L-asparagine zwitterion + H2O in the intracellular. L-Asparagine amidohydrolase (EC 3.5.1.1, 3.5.1.38, 3.5.5.4), encoded by Sputw3181_1933 or Sputw3181_2430 or MetaCyc_GCOY_1996_MONOMER. KEGG R00485.
- H(+) + diphosphate(3-) + AMP + L-asparagine zwitterion <-> NH4(+) + ATP + L-aspartate(1-) in the intracellular. L-aspartate:ammonia ligase (AMP-forming) (EC 6.3.1.1, 6.3.5.4), encoded by Sputw3181_1933 or Sputw3181_2430 or MetaCyc_GCOY_2524_MONOMER. KEGG R00483.